One subsystem of EMBL GEMs Lachnospira multipara ATCC 19207, a genome-scale metabolic model of Lachnospira multipara ATCC 19207: 7 reactions and 8 genes.
The model file names no subsystems; reactions are grouped by the subsystem or pathway that their identifiers have in BiGG, VMH, KEGG or MetaCyc, so a group may be only a fragment of its pathway.

reaction | equation | compartment | EC | gene rule | PMID
Alanine racemase | L-Alanine <=> D-Alanine | cytosol | 5.1.1.1 | WP_027431605.1 | -
L-alanine transaminase | 2-Oxoglutarate + L-Alanine <=> L-Glutamate + Pyruvate | cytosol | 2.6.1.2 | WP_027430207.1 or WP_027431619.1 | -
Aspartate transaminase | 2-Oxoglutarate + L-Aspartate <=> L-Glutamate + Oxaloacetate | cytosol | 2.6.1.1 | WP_027431619.1 | -
Aspartate semialdehyde dehydrogenase  irreversible | 4-Phospho-L-aspartate + H+ + Nicotinamide adenine dinucleotide phosphate - reduced => L-Aspartate 4-semialdehyde + Nicotinamide adenine dinucleotide phosphate + Phosphate | cytosol | 1.2.1.11 | WP_027430561.1 | -
L-asparaginase | L-Asparagine + H2O => L-Aspartate + Ammonium | cytosol | 3.5.1.38 | WP_051195401.1 | -
Asparagine synthase (glutamine-hydrolysing) | L-Aspartate + ATP + L-Glutamine + H2O => AMP + L-Asparagine + L-Glutamate + H+ + Diphosphate | cytosol | 6.3.5.4 | WP_027430450.1 or WP_027431499.1 | -
L-aspartate oxidase | L-Aspartate + H2O + O2 => Hydrogen peroxide + Ammonium + Oxaloacetate | cytosol | 1.4.3.2 | WP_027432210.1 | -

Genes: WP_027431605.1, WP_027430207.1, WP_027431619.1, WP_027430561.1, WP_051195401.1, WP_027430450.1, WP_027431499.1, WP_027432210.1

Subsystem: Alanine and Aspartate Metabolism